Alcanivorax-pacificus (paromita98/RECONSTRUCTION-OF-GENOME-SCALE-METABOLIC-MODEL): glutathione-glutaredoxin redox reactions
Organism: Isoalcanivorax pacificus
3 reactions.

reaction | equation | compartment | EC | gene rule | PMID
Glutathione:protein-disulfide oxidoreductase | 2 GSH + Insulin <=> Oxidized glutathione + Insulin dithiol | cytosol | 1.8.4.2 | - | -
Glutathione:protein-disulfide oxidoreductase | Oxidized glutathione + Protein dithiol <=> 2 GSH + Protein disulfide | cytosol | 1.8.4.2 | - | -
glutaredoxin reductase | 2 GSH + glutaredoxin (oxidized) <=> Oxidized glutathione + glutaredoxin (reduced) | cytosol | 1.8.4.2 | - | -